Carbohydrates and related molecules in an organism or community that the file does not name
Subsystem of GCF_964249895.1 (pascalaldo/bigg_models_data), a genome-scale metabolic model of an organism or community that the file does not name. It holds 8 reactions and 6 genes.
The model file names no subsystems; reactions are grouped by the subsystem or pathway that their identifiers have in BiGG, VMH, KEGG or MetaCyc, so a group may be only a fragment of its pathway.

1. Beta glucosidase  cellobiose (BG_CELLB), EC 3.2.1.21, 3.2.1.74
   Cellobiose + H2O => 2 D-Glucose  (extracellular space)
   Genes: CLOINNGCF_964249895_04385 or CLOINNGCF_964249895_20140
   KEGG R00306, R06104; MetaNetX MNXR96241

2. Beta glucosidase  methyl alpha D glucoside (BG_MADG), EC 3.2.1.21
   H2O + Alpha Methyl D glucoside => D-Glucose + Methanol  (extracellular space)
   Genes: CLOINNGCF_964249895_04385
   MetaNetX MNXR142673

3. Beta glucosidase (BG_MBDG), EC 3.2.1.21
   H2O + Beta Methylglucoside => D-Glucose + Methanol  (extracellular space)
   Genes: CLOINNGCF_964249895_04385
   MetaNetX MNXR96248

4. Glyoxalate carboligase (GLXCBL), EC 4.1.1.47
   2 Glyoxylate + H+ => 2 Hydroxy 3 oxopropanoate + CO2  (cytosol)
   Rhea 10136, 10137; KEGG R00013; MetaNetX MNXR100303

5. 2 hydroxy 3 oxopropionate reductase  NAD (HOXPRx), EC 1.1.1.60
   (R)-Glycerate + NAD+ <=> 2 Hydroxy 3 oxopropanoate + H+ + NADH  (cytosol)
   Genes: CLOINNGCF_964249895_17735
   Rhea 18845, 18846; KEGG R01745; MetaNetX MNXR100682

6. Inositol catabolic reactions  lumped (INSCR)
   2-Inosose + ATP => ADP + Dihydroxyacetone phosphate + 2 H+ + Malonate semialdehyde  (cytosol)
   Genes: CLOINNGCF_964249895_09575
   MetaNetX MNXR100843

7. B phosphoglucomutase (PGMT_B), EC 5.4.2.6
   Beta D glucose 6 phosphate <=> Beta D Glucose 1 phosphate  (cytosol)
   Genes: CLOINNGCF_964249895_04355
   Rhea 20113, 20114; KEGG R02728; MetaNetX MNXR102549

8. Salicin 6 phosphate glucohydrolase (S6PG), EC 3.2.1.86
   H2O + Salicin 6-phosphate => 2 Hydroxymethyl phenol + D-Glucose 6-phosphate  (cytosol)
   Genes: CLOINNGCF_964249895_04385 or CLOINNGCF_964249895_07535 or (CLOINNGCF_964249895_04385 and CLOINNGCF_964249895_07535)
   MetaNetX MNXR95104

Genes: CLOINNGCF_964249895_04385, CLOINNGCF_964249895_20140, CLOINNGCF_964249895_17735, CLOINNGCF_964249895_09575, CLOINNGCF_964249895_04355, CLOINNGCF_964249895_07535